Vitamin B6 metabolism in Anaerococcus tetradius
Subsystem of 33036.0 (lanl/friendlyNets), a genome-scale metabolic model of Anaerococcus tetradius. It holds 4 reactions and 2 genes.
The model file names no subsystems; reactions are grouped by the subsystem or pathway that their identifiers have in BiGG, VMH, KEGG or MetaCyc, so a group may be only a fragment of its pathway.

1. ATP:pyridoxine 5'-phosphotransferase (rxn01396_c0), EC 2.7.1.-, 2.7.1.35
   Pyridoxol + ATP -> Pyridoxine phosphate + ADP + H+  (cytosol)
   Genes: WP_060929133.1

2. ATP:pyridoxal 5'-phosphotransferase (rxn01807_c0), EC 2.7.1.35
   PM + ATP -> Pyridoxamine phosphate + ADP + H+  (cytosol)
   Genes: WP_060929133.1

3. pyridoxal-5'-phosphate phosphohydrolase (rxn00123_c0), EC 3.1.3.74
   Pyridoxal phosphate + H2O -> Pyridoxal + Phosphate  (cytosol)
   Genes: WP_060928967.1

4. ATP:pyridoxal 5'-phosphotransferase (rxn00124_c0), EC 2.7.1.35
   ATP + Pyridoxal -> ADP + Pyridoxal phosphate + H+  (cytosol)
   Genes: WP_060929133.1

Genes: WP_060928967.1, WP_060929133.1